Model Exported from COBRA Toolbox (emilpaulitz/PCM): sulfolipid synthesis, prokaryotic pathway
Organism: an organism or community that the file does not name
3 reactions and 4 genes.

1. sulfoquinovosyl transferase, EC 2.4.1.-
   UDP-6-sulfoquinovose [chloroplast] + [GL0201] DG(18:1(9Z)/16:0), prokaryotic [chloroplastMembrane] → Uridine diphosphate [chloroplast] + H+, proton [chloroplast] + [GL0501] SQDG(18:1(9Z)/16:0), prokaryotic [chloroplastMembrane]
   Genes: ATZin9_5G10220

2. omega-6 fatty acid desaturase, chloroplastic, EC 1.14.19.23
   O2, oxygen [chloroplast] + 2 H+, proton [chloroplast] + 2 Reduced ferredoxin [chloroplast] + [GL0501] SQDG(18:1(9Z)/16:0), prokaryotic [chloroplastMembrane] → 2 H2O, water [chloroplast] + 2 Oxidized ferredoxin [chloroplast] + [GL0501] SQDG(18:2(9Z,12Z)/16:0), prokaryotic [chloroplastMembrane]
   Genes: ATZin9_4G38430

3. sn-2 acyl-lipid omega-3 desaturase, chloroplastic, EC 1.14.19.35
   O2, oxygen [chloroplast] + 2 H+, proton [chloroplast] + 2 Reduced ferredoxin [chloroplast] + [GL0501] SQDG(18:2(9Z,12Z)/16:0), prokaryotic [chloroplastMembrane] → 2 H2O, water [chloroplast] + 2 Oxidized ferredoxin [chloroplast] + [GL0501] SQDG(18:3(9Z,12Z,15Z)/16:0), prokaryotic [chloroplastMembrane]
   Genes: ATZin9_3G20040 or ATZin9_5G14350
   Evidence: PMID 15545277